Organism: Homo sapiens
Category: Metabolic

Reactions:
1. NADH + Dihydroxyacetone phosphate + Hydrogen Ion => NAD + Glycerol 3-phosphate; catalysed by Glycerol-3-phosphate dehydrogenase [NAD(+)], cytoplasmic (GPD1)
2. Eicosanoyl-CoA + Glycerol 3-phosphate => Coenzyme A + LPA(20:0/0:0); catalysed by Glycerol-3-phosphate acyltransferase 1, mitochondrial (GPAM)
3. LPA(20:0/0:0) + Erucoyl-CoA => Coenzyme A + PA(20:0/22:1(13Z)); catalysed by 1-acyl-sn-glycerol-3-phosphate acyltransferase alpha (AGPAT1)
4. Water + PA(20:0/22:1(13Z)) => DG(20:0/22:1(13Z)/0:0) + Phosphate; catalysed by Phosphatidate phosphatase LPIN1 (LPIN1)
5. Arachidonyl-CoA + DG(20:0/22:1(13Z)/0:0) => Coenzyme A + TG(20:0/22:1(13Z)/20:4(5Z,8Z,11Z,14Z)); catalysed by Diacylglycerol O-acyltransferase 1 (DGAT1)

Linked pathways:
Glycolysis via Dihydroxyacetone phosphate

Proteins:
Glycerol-3-phosphate acyltransferase 1, mitochondrial (GPAM, Q9HCL2); Glycerol-3-phosphate dehydrogenase [NAD(+)], cytoplasmic (GPD1, P21695); 1-acyl-sn-glycerol-3-phosphate acyltransferase alpha (AGPAT1, Q99943); Diacylglycerol O-acyltransferase 1 (DGAT1, O75907); Phosphatidate phosphatase LPIN1 (LPIN1, Q14693)

Metabolites:
Arachidonyl-CoA; Coenzyme A; DG(20:0/22:1(13Z)/0:0); Dihydroxyacetone phosphate; Eicosanoyl-CoA; Erucoyl-CoA; Glycerol 3-phosphate; Hydrogen Ion; LPA(20:0/0:0); NAD; NADH; PA(20:0/22:1(13Z)); Phosphate; TG(20:0/22:1(13Z)/20:4(5Z,8Z,11Z,14Z)); Water

Summary:
A triglyceride (TG, triacylglycerol, TAG, or triacylglyceride) is an ester derived from glycerol and three fatty acids. Triglycerides are the main constituents of body fat in humans and other animals, as well as vegetable fat. They are also present in the blood to enable the bidirectional transference of adipose fat and blood glucose from the liver, and are a major component of human skin oils. (Wikipedia) De novo biosynthesis of triglycerides is also known as the phosphatidic acid pathway, and it is mainly associated with the liver and adipose tissue. All membrane-localized enzymes are coloured dark green in the image. First, dihydroxyacetone phosphate (or glycerone phosphate) from glycolysis is used by the cytosolic enzyme glycerol-3-phosphate dehydrogenase [NAD(+)] to synthesize sn-glycerol 3-phosphate. Second, the mitochondrial outer membrane enzyme glycerol-3-phosphate acyltransferase esterifies an acyl-group to the sn-1 position of sn-glycerol 3-phosphate to form 1-acyl-sn-glycerol 3-phosphate (lysophosphatidic acid or LPA). The next three steps are localized to the endoplasmic reticulum membrane. The enzyme 1-acyl-sn-glycerol-3-phosphate acyltransferase converts LPA into phosphatidic acid (1,2-diacyl-sn-glycerol 3-phosphate) by esterifying an acyl-group to the sn-2 position of the glycerol backbone. Next, magnesium-dependent phosphatidate phosphatase catalyzes the conversion of phosphatidic acid into diacylglycerol. Last, the enzyme diacylglycerol O-acyltransferase synthesizes triacylglycerol from diacylglycerol and a fatty acyl-CoA.

References:
PMID 18238778, PMID 21873652, PMID 16214399, PMID 8944226, PMID 24549054, PMID 7772607, PMID 14702039, PMID 17974005

Pathway: De Novo Triacylglycerol Biosynthesis TG(20:0/22:1(13Z)/20:4(5Z,8Z,11Z,14Z)) (SMP0019170, PW020045)